One subsystem of EMBL GEMs Eremococcus coleocola DSM 15696, a genome-scale metabolic model of Eremococcus coleocola DSM 15696: 5 reactions.
The model file names no subsystems; reactions are grouped by the subsystem or pathway that their identifiers have in BiGG, VMH, KEGG or MetaCyc, so a group may be only a fragment of its pathway.

1. Palmitoyl CoA desaturase  n C160CoA   n C161CoA, EC 1.14.19.1
   H+ + NADPH + O2 + Palmitoyl-CoA (n-C16:0CoA) → 2 H2O + Hexadecenoyl-CoA (n-C16:1CoA) + NADP+  (cytosol)

2. Stearoyl CoA desaturase  n C180CoA   n C181CoA, EC 1.14.19.1
   H+ + NADPH + O2 + Stearoyl-CoA (n-C18:0CoA) → 2 H2O + NADP+ + Octadecenoyl-CoA (n-C18:1CoA)  (cytosol)

3. FAO10
   ATP + 9 CoA + 7 FAD + 8 H2O + 8 NAD+ + Octadecenoate (n-C18:1) → 9 Acetyl-CoA + AMP + 7 FADH2 + 8 H+ + 8 NADH + Diphosphate  (cytosol)

4. FAS200
   3 H+ + Malonyl-CoA + 2 NADPH + Octadecanoate (n-C18:0) → CO2 + CoA + H2O + 2 NADP+ + Arachidic acid  (cytosol)

5. PLCD
   H2O + Phosphatidyl 1D myo inositol → 1,2-Diacyl-sn-glycerol (dihexadecanoyl, n-C16:0) + H+ + 1D-myo-Inositol 1-phosphate  (cytosol)

Subsystem: Fatty Acid Metabolism